A KEGG organism pathway
Organism: Staphylococcus aureus subsp. aureus FDAARGOS_5 (Prokaryotes > Bacteria > Bacilli > Staphylococcus)
The steps and any description are KEGG's general ones. This genome's genes are matched to them by orthology.

[Reactions]
  Acetyl-CoA <=> Acetoacetyl-CoA. 2 Acetyl-CoA <=> CoA + Acetoacetyl-CoA (R00238, EC 2.3.1.9). Catalysed by acetyl-CoA C-acetyltransferase: X998_0411, X998_0617.
  Acetoacetyl-CoA + Acetyl-CoA => (S)-3-Hydroxy-3-methylglutaryl-CoA. (S)-3-Hydroxy-3-methylglutaryl-CoA + CoA <=> Acetyl-CoA + H2O + Acetoacetyl-CoA (R01978, EC 2.3.3.10). Catalysed by hydroxymethylglutaryl-CoA synthase: X998_2529.
  4-Aminobutanoate <=> Succinate semialdehyde. 4-Aminobutanoate + 2-Oxoglutarate <=> Succinate semialdehyde + L-Glutamate (R01648, EC 2.6.1.19). Catalysed by 4-aminobutyrate aminotransferase: X998_2586.
  Succinate <=> Fumarate. Quinone + Succinate <=> Hydroquinone + Fumarate (R02164, EC 1.3.5.1). Catalysed by succinate dehydrogenase flavoprotein subunit: X998_1145; succinate dehydrogenase iron-sulfur subunit: X998_1146; succinate dehydrogenase cytochrome b subunit: X998_1144.
  Pyruvate => Acetyl-CoA. Acetyl-CoA + Formate <=> CoA + Pyruvate (R00212, EC 2.3.1.54). Catalysed by formate C-acetyltransferase: X998_0201.
  Pyruvate => (S)-2-Acetolactate. (S)-2-Acetolactate + CO2 <=> 2 Pyruvate (R00226, EC 2.2.1.6). Catalysed by acetolactate synthase I/II/III large subunit: ilvB (X998_2029), X998_2194; acetolactate synthase I/III small subunit: X998_2030.
  (S)-2-Acetolactate => (R)-Acetoin. (S)-2-Acetolactate <=> (R)-Acetoin + CO2 (R02948, EC 4.1.1.5). Catalysed by acetolactate decarboxylase: budA (X998_2193), budA (X998_2583).
  (R)-Acetoin <=> (R,R)-Butane-2,3-diol. (R,R)-Butane-2,3-diol + NAD+ <=> (R)-Acetoin + NADH + H+ (R02946, EC 1.1.1.4). Catalysed by meso-butanediol dehydrogenase / (S,S)-butanediol dehydrogenase / diacetyl reductase: X998_0106.
  Diacetyl => (R)-Acetoin. (R)-Acetoin + NAD+ <=> Diacetyl + NADH + H+ (R02855, EC 1.1.1.303). Catalysed by meso-butanediol dehydrogenase / (S,S)-butanediol dehydrogenase / diacetyl reductase: X998_0106.
  Diacetyl => (S)-Acetoin. Diacetyl + NADH + H+ <=> (S)-Acetoin + NAD+ (R09078, EC 1.1.1.304). Catalysed by meso-butanediol dehydrogenase / (S,S)-butanediol dehydrogenase / diacetyl reductase: X998_0106.
  (S)-Acetoin <=> (S,S)-Butane-2,3-diol. (S,S)-Butane-2,3-diol + NAD+ <=> (S)-Acetoin + NADH + H+ (R03707, EC 1.1.1.76). Catalysed by meso-butanediol dehydrogenase / (S,S)-butanediol dehydrogenase / diacetyl reductase: X998_0106.
  Pyruvate => Acetyl-CoA. 2 Reduced ferredoxin + Acetyl-CoA + CO2 + 2 H+ <=> 2 Oxidized ferredoxin + Pyruvate + CoA (R01196, EC 1.2.7.11). Catalysed by 2-oxoglutarate/2-oxoacid ferredoxin oxidoreductase subunit alpha: X998_1292; 2-oxoglutarate/2-oxoacid ferredoxin oxidoreductase subunit beta: X998_1293.
  Butanal => Butanoyl-CoA. Butanal + CoA + NAD+ <=> Butanoyl-CoA + NADH + H+ (R01172, EC 1.2.1.10). Catalysed by acetaldehyde dehydrogenase / alcohol dehydrogenase: X998_0131.
  (S)-3-Hydroxybutanoyl-CoA <=> Acetoacetyl-CoA. (S)-3-Hydroxybutanoyl-CoA + NAD+ <=> Acetoacetyl-CoA + NADH + H+ (R01975, EC 1.1.1.35). Catalysed by 3-hydroxyacyl-CoA dehydrogenase: X998_0207.
  meso-2,3-Butanediol <=> (R)-Acetoin. meso-2,3-Butanediol + NAD+ <=> (R)-Acetoin + NADH + H+ (R10505, EC 1.1.1.-). Catalysed by meso-butanediol dehydrogenase / (S,S)-butanediol dehydrogenase / diacetyl reductase: X998_0106.

[Compounds on the reference map, across all species]
Pyruvate; Acetyl-CoA; L-Glutamate; 2-Oxoglutarate; Succinate; Succinyl-CoA; Fumarate; Methanol; Butanoyl-CoA; Acetoacetate; Acetone; Succinate semialdehyde; Butanoic acid; Acetoacetyl-CoA; 4-Aminobutanoate; (S)-3-Hydroxy-3-methylglutaryl-CoA; (R)-Malate; Diacetyl; (R)-Acetoin; Crotonoyl-CoA; 4-Hydroxybutanoic acid; (R)-3-Hydroxybutanoate; (S)-3-Hydroxybutanoyl-CoA; Maleic acid; Butanal; (S)-Acetoin; Propan-2-ol; Vinylacetyl-CoA; Glutaconyl-1-CoA; Butanoylphosphate; 2-Hydroxyglutarate; (R,R)-Butane-2,3-diol; (S,S)-Butane-2,3-diol; 2-Hydroxyglutaryl-CoA; (R)-3-Hydroxybutanoyl-CoA; (R)-3-((R)-3-Hydroxybutanoyloxy)butanoate; (S)-2-Acetolactate; 1-Butanol; Poly-beta-hydroxybutyrate; 3-Butynoate; 3-Butyn-1-al; 3-Butyn-1-ol; 4-Hydroxybutyryl-CoA; Methyl acetate; meso-2,3-Butanediol; Propane; Butane

This pathway is Butanoate metabolism - Staphylococcus aureus subsp. aureus FDAARGOS_5.
KEGG pathway sauf00650
Class: Metabolism > Carbohydrate metabolism

[Related pathways]
  Glycolysis / Gluconeogenesis; Citrate cycle (TCA cycle); Alanine, aspartate and glutamate metabolism; Arginine and proline metabolism; Pyruvate metabolism; Vitamin B6 metabolism
